L-lysine biosynthesis I in Lactiplantibacillus plantarum WCFS1
Subsystem of LPL_RA11 (Devlin-Moyer/macaw), a genome-scale metabolic model of Lactiplantibacillus plantarum WCFS1. It holds 6 reactions and 9 genes.

1. aspartate semialdehyde dehydrogenase;aspartate-semialdehyde dehydrogenase;aspartate-beta-semialdehyde dehydrogenase, EC 1.2.1.11
   L-aspartate-semialdehyde + NADP+ + phosphate <-> L-aspartyl-4-phosphate + NADPH + H+  (system)
   Genes: lp_1346 or lp_2570

2. aspartate kinase;aspartokinase, EC 2.7.2.4
   ATP + L-aspartate <-> ADP + L-aspartyl-4-phosphate  (system)
   Genes: lp_0979 or lp_2308

3. diaminopimelate decarboxylase, EC 4.1.1.20
   meso-diaminopimelate + H+ -> CO2 + L-lysine  (system)
   Genes: lp_1713

4. succinyl-diaminopimelate desuccinylase;N-succinyl-L,L-diaminopimelate desuccinylase, EC 3.5.1.18
   N-succinyl-L,L-2,6-diaminopimelate + H2O <-> L,L-diaminopimelate + succinate  (system)
   Genes: lp_2855

5. 4-hydroxy-tetrahydrodipicolinate synthase, EC 4.3.3.7
   L-aspartate-semialdehyde + pyruvate -> (2S,4S)-4-hydroxy-2,3,4,5-tetrahydrodipicolinate + H+ + H2O  (system)
   Genes: lp_2123 or lp_2685
   Evidence: PMID 20503968

6. 4-hydroxy-tetrahydrodipicolinate reductase, EC 1.17.1.8
   (2S,4S)-4-hydroxy-2,3,4,5-tetrahydrodipicolinate + NADPH + H+ -> (S)-2,3,4,5-tetrahydrodipicolinate + NADP+ + H2O  (system)
   Genes: lp_1874
   Evidence: PMID 4378965